Geraniol degradation in an organism or community that the file does not name
Subsystem of BR_RA (itsamit/BovineGut), a genome-scale metabolic model of an organism or community that the file does not name. It holds 7 reactions and 3 genes.
The model file names no subsystems; reactions are grouped by the subsystem or pathway that their identifiers have in BiGG, VMH, KEGG or MetaCyc, so a group may be only a fragment of its pathway.

1. rxn07875, EC 1.2.1.-, 1.2.1.86
   Geranial + H2O + NAD <=> Geranic acid + NADH + 2 H+  (c0br)
   Genes: fig|6666666.1104739.peg.1038

2. rxn07876, EC 1.2.1.-
   (R)-(+)-Citronellal + H2O + NAD <=> Citronellate + NADH + 2 H+  (c0br)
   Genes: fig|6666666.1104739.peg.1038

3. rxn07885, EC 1.2.1.-
   (S)-(-)-Citronellal + H2O + NAD <=> NADH + 2 H+ + Citronellate  (c0br)
   Genes: fig|6666666.1104739.peg.1038

4. rxn07875, EC 1.2.1.-, 1.2.1.86
   Geranial + H2O + NAD <=> Geranic acid + NADH + 2 H+  (c0ra)
   Genes: fig|6666666.1104744.peg.2404

5. rxn07876, EC 1.2.1.-
   (R)-(+)-Citronellal + H2O + NAD <=> Citronellate + NADH + 2 H+  (c0ra)
   Genes: fig|6666666.1104744.peg.2404

6. rxn07885, EC 1.2.1.-
   (S)-(-)-Citronellal + H2O + NAD <=> NADH + 2 H+ + Citronellate  (c0ra)
   Genes: fig|6666666.1104744.peg.2404

7. 3-hydroxy-5-methylhex-4-enoyl-CoA:NAD+ oxidoreductase, EC 1.1.1.35
   3-Hydroxy-5-methylhex-4-enoyl-CoA + NAD <=> 5-Methyl-3-oxo-4-hexenoyl-CoA + NADH + H+  (c0ra)
   Genes: fig|6666666.1104744.peg.2092